Pathway: Biosynthesis of secondary metabolites - Brachyspira pilosicoli 95/1000 (part 1 of 2)
KEGG pathway bpo01110
Organism: Brachyspira pilosicoli 95/1000 (Prokaryotes > Bacteria > Spirochaetota > Brachyspira)
Projected from a reference pathway through KEGG orthologs, so not all of it need apply to this organism.
Class: Pathway map

[Threonine biosynthesis, aspartate => homoserine => threonine (module M00018, complete in this genome)]
1. L-Aspartate <=> 4-Phospho-L-aspartate. ATP + L-Aspartate <=> ADP + 4-Phospho-L-aspartate (R00480, EC 2.7.2.4). Catalysed by aspartate kinase: BP951000_0941.
2. 4-Phospho-L-aspartate <=> L-Aspartate 4-semialdehyde. L-Aspartate 4-semialdehyde + Orthophosphate + NADP+ <=> 4-Phospho-L-aspartate + NADPH + H+ (R02291, EC 1.2.1.11). Catalysed by aspartate-semialdehyde dehydrogenase: asd (BP951000_1169).
3. L-Aspartate 4-semialdehyde <=> L-Homoserine. L-Homoserine + NAD+ <=> L-Aspartate 4-semialdehyde + NADH + H+ (R01773, EC 1.1.1.3). Catalysed by homoserine dehydrogenase: BP951000_0061. Alternatively: L-Homoserine + NADP+ <=> L-Aspartate 4-semialdehyde + NADPH + H+ (R01775, EC 1.1.1.3). Catalysed by homoserine dehydrogenase: BP951000_0061.
4. L-Homoserine <=> O-Phospho-L-homoserine. ATP + L-Homoserine <=> ADP + O-Phospho-L-homoserine (R01771, EC 2.7.1.39). Catalysed by homoserine kinase: thrB (BP951000_0256).
5. O-Phospho-L-homoserine <=> L-Threonine. O-Phospho-L-homoserine + H2O <=> L-Threonine + Orthophosphate (R01466, EC 4.2.3.1). Catalysed by threonine synthase: thrC (BP951000_0257).

[Leucine biosynthesis, 2-oxoisovalerate => 2-oxoisocaproate (module M00432, complete in this genome)]
1. 3-Methyl-2-oxobutanoic acid + Acetyl-CoA <=> alpha-Isopropylmalate. alpha-Isopropylmalate + CoA <=> Acetyl-CoA + 3-Methyl-2-oxobutanoic acid + H2O (R01213, EC 2.3.3.13). Catalysed by 2-isopropylmalate synthase: leuA (BP951000_0187).
2. alpha-Isopropylmalate <=> (2R,3S)-3-Isopropylmalate. alpha-Isopropylmalate <=> 2-Isopropylmaleate + H2O (R03968, EC 4.2.1.33). Catalysed by 3-isopropylmalate/(R)-2-methylmalate dehydratase large subunit: leuC (BP951000_0186); 3-isopropylmalate/(R)-2-methylmalate dehydratase small subunit: leuD (BP951000_0185). Then: (2R,3S)-3-Isopropylmalate <=> 2-Isopropylmaleate + H2O (R04001, EC 4.2.1.33). Catalysed by 3-isopropylmalate/(R)-2-methylmalate dehydratase large subunit: leuC; 3-isopropylmalate/(R)-2-methylmalate dehydratase small subunit: leuD.
3. (2R,3S)-3-Isopropylmalate => 4-Methyl-2-oxopentanoate. (2R,3S)-3-Isopropylmalate + NAD+ <=> (2S)-2-Isopropyl-3-oxosuccinate + NADH + H+ (R04426, EC 1.1.1.85). Catalysed by 3-isopropylmalate dehydrogenase: leuB (BP951000_0184). Then: 4-Methyl-2-oxopentanoate + CO2 <=> (2S)-2-Isopropyl-3-oxosuccinate (R01652). Non-enzymatic.

[Cysteine biosynthesis, serine => cysteine (module M00021, complete in this genome)]
1. L-Serine <=> O-Acetyl-L-serine. L-Serine + Acetyl-CoA <=> O-Acetyl-L-serine + CoA (R00586, EC 2.3.1.30). Catalysed by serine O-acetyltransferase: BP951000_0245.
2. O-Acetyl-L-serine + Hydrogen sulfide <=> L-Cysteine. O-Acetyl-L-serine + Hydrogen sulfide <=> L-Cysteine + Acetate (R00897, EC 2.5.1.47). Catalysed by cysteine synthase: cysK (BP951000_0246).

[Valine/isoleucine biosynthesis, pyruvate => valine / 2-oxobutanoate => isoleucine (module M00019, partly present)]
1. Pyruvate <=> (S)-2-Acetolactate. (S)-2-Acetolactate + CO2 <=> 2 Pyruvate (R00226, EC 2.2.1.6). Catalysed by acetolactate synthase I/II/III large subunit: BP951000_0190; acetolactate synthase I/III small subunit: BP951000_0189.
2. (S)-2-Acetolactate <=> 3-Hydroxy-3-methyl-2-oxobutanoic acid (R05071, EC 1.1.1.86). Catalysed by ketol-acid reductoisomerase: ilvC (BP951000_0188).
3. 3-Hydroxy-3-methyl-2-oxobutanoic acid <=> (R)-2,3-Dihydroxy-3-methylbutanoate. (R)-2,3-Dihydroxy-3-methylbutanoate + NADP+ <=> 3-Hydroxy-3-methyl-2-oxobutanoic acid + NADPH + H+ (R04440, EC 1.1.1.86). Catalysed by ketol-acid reductoisomerase: ilvC.
Alternative to steps 2-3: (S)-2-Acetolactate => (R)-2,3-Dihydroxy-3-methylbutanoate. (R)-2,3-Dihydroxy-3-methylbutanoate + NADP+ <=> (S)-2-Acetolactate + NADPH + H+ (R04439, EC 1.1.1.86). Catalysed by ketol-acid reductoisomerase: ilvC.
4. (R)-2,3-Dihydroxy-3-methylbutanoate <=> 3-Methyl-2-oxobutanoic acid. (R)-2,3-Dihydroxy-3-methylbutanoate <=> 3-Methyl-2-oxobutanoic acid + H2O (R04441, EC 4.2.1.9). Catalysed by dihydroxy-acid dehydratase: livD (BP951000_0506).
5. 3-Methyl-2-oxobutanoic acid <=> L-Valine. Reaction R01214. No gene is listed for this step.
6. New starting compound: 2-Oxobutanoate <=> (S)-2-Aceto-2-hydroxybutanoate. Pyruvate + 2-Oxobutanoate <=> (S)-2-Aceto-2-hydroxybutanoate + CO2 (R08648, EC 2.2.1.6). Catalysed by acetolactate synthase I/II/III large subunit: BP951000_0190; acetolactate synthase I/III small subunit: BP951000_0189.
7. (S)-2-Aceto-2-hydroxybutanoate <=> (R)-3-Hydroxy-3-methyl-2-oxopentanoate (R05069, EC 1.1.1.86). Catalysed by ketol-acid reductoisomerase: ilvC.
8. (R)-3-Hydroxy-3-methyl-2-oxopentanoate <=> (R)-2,3-Dihydroxy-3-methylpentanoate. (R)-2,3-Dihydroxy-3-methylpentanoate + NADP+ <=> (R)-3-Hydroxy-3-methyl-2-oxopentanoate + NADPH + H+ (R05068, EC 1.1.1.86). Catalysed by ketol-acid reductoisomerase: ilvC.
9. (R)-2,3-Dihydroxy-3-methylpentanoate <=> (S)-3-Methyl-2-oxopentanoic acid. (R)-2,3-Dihydroxy-3-methylpentanoate <=> (S)-3-Methyl-2-oxopentanoic acid + H2O (R05070, EC 4.2.1.9). Catalysed by dihydroxy-acid dehydratase: livD.
10. (S)-3-Methyl-2-oxopentanoic acid <=> L-Isoleucine. Reaction R02199. No gene is listed for this step.

[Riboflavin biosynthesis, plants and bacteria, GTP => riboflavin/FMN/FAD (module M00125, partly present)]
1. GTP <=> 2,5-Diamino-6-(5-phospho-D-ribosylamino)pyrimidin-4(3H)-one. GTP + 4 H2O <=> Formate + 2,5-Diamino-6-(5-phospho-D-ribosylamino)pyrimidin-4(3H)-one + 2 Orthophosphate (R00425, EC 3.5.4.25). Catalysed by 3,4-dihydroxy 2-butanone 4-phosphate synthase / GTP cyclohydrolase II: ribAB (BP951000_1424).
2. 2,5-Diamino-6-(5-phospho-D-ribosylamino)pyrimidin-4(3H)-one <=> 5-Amino-6-(5'-phosphoribosylamino)uracil. 2,5-Diamino-6-(5-phospho-D-ribosylamino)pyrimidin-4(3H)-one + H2O <=> 5-Amino-6-(5'-phosphoribosylamino)uracil + Ammonia (R03459, EC 3.5.4.26). Catalysed by diaminohydroxyphosphoribosylaminopyrimidine deaminase / 5-amino-6-(5-phosphoribosylamino)uracil reductase: ribD (BP951000_1422).
3. 5-Amino-6-(5'-phosphoribosylamino)uracil <=> 5-Amino-6-(5'-phospho-D-ribitylamino)uracil. 5-Amino-6-(5'-phospho-D-ribitylamino)uracil + NADP+ <=> 5-Amino-6-(5'-phosphoribosylamino)uracil + NADPH + H+ (R03458, EC 1.1.1.193). Catalysed by diaminohydroxyphosphoribosylaminopyrimidine deaminase / 5-amino-6-(5-phosphoribosylamino)uracil reductase: ribD.
4. 5-Amino-6-(5'-phospho-D-ribitylamino)uracil <=> 5-Amino-6-(1-D-ribitylamino)uracil. Reaction R07280. No gene is listed for this step.
5. New starting compound: D-Ribulose 5-phosphate <=> L-3,4-Dihydroxybutan-2-one 4-phosphate. D-Ribulose 5-phosphate <=> L-3,4-Dihydroxybutan-2-one 4-phosphate + Formate (R07281, EC 4.1.99.12). Catalysed by 3,4-dihydroxy 2-butanone 4-phosphate synthase / GTP cyclohydrolase II: ribAB.
6. 5-Amino-6-(1-D-ribitylamino)uracil + L-3,4-Dihydroxybutan-2-one 4-phosphate <=> 6,7-Dimethyl-8-(D-ribityl)lumazine. 5-Amino-6-(1-D-ribitylamino)uracil + L-3,4-Dihydroxybutan-2-one 4-phosphate <=> 6,7-Dimethyl-8-(D-ribityl)lumazine + 2 H2O + Orthophosphate (R04457, EC 2.5.1.78). Catalysed by 6,7-dimethyl-8-ribityllumazine synthase: ribH (BP951000_1425).
7. 6,7-Dimethyl-8-(D-ribityl)lumazine <=> Riboflavin. 2 6,7-Dimethyl-8-(D-ribityl)lumazine <=> Riboflavin + 5-Amino-6-(1-D-ribitylamino)uracil (R00066, EC 2.5.1.9). Catalysed by riboflavin synthase: BP951000_1423.
8. Riboflavin <=> FMN. ATP + Riboflavin <=> ADP + FMN (R00549, EC 2.7.1.26). Catalysed by riboflavin kinase / FMN adenylyltransferase: ribF (BP951000_1626).
9. FMN <=> FAD. ATP + FMN <=> Diphosphate + FAD (R00161, EC 2.7.7.2). Catalysed by riboflavin kinase / FMN adenylyltransferase: ribF.

[Lysine biosynthesis, DAP aminotransferase pathway, aspartate => lysine (module M00527, partly present)]
1. L-Aspartate <=> 4-Phospho-L-aspartate. Reaction R00480 (BP951000_0941), as in step 1 of module M00018.
2. 4-Phospho-L-aspartate <=> L-Aspartate 4-semialdehyde. Reaction R02291 (asd), as in step 2 of module M00018.
3. L-Aspartate 4-semialdehyde <=> (2S,4S)-4-Hydroxy-2,3,4,5-tetrahydrodipicolinate. L-Aspartate 4-semialdehyde + Pyruvate <=> (2S,4S)-4-Hydroxy-2,3,4,5-tetrahydrodipicolinate + H2O (R10147, EC 4.3.3.7). Catalysed by 4-hydroxy-tetrahydrodipicolinate synthase: dapA (BP951000_0057).
4. (2S,4S)-4-Hydroxy-2,3,4,5-tetrahydrodipicolinate <=> 2,3,4,5-Tetrahydrodipicolinate. 2,3,4,5-Tetrahydrodipicolinate + NAD+ + H2O <=> (2S,4S)-4-Hydroxy-2,3,4,5-tetrahydrodipicolinate + NADH + H+ (R04198, EC 1.17.1.8). Catalysed by 4-hydroxy-tetrahydrodipicolinate reductase: dapB (BP951000_0056). Alternatively: 2,3,4,5-Tetrahydrodipicolinate + NADP+ + H2O <=> (2S,4S)-4-Hydroxy-2,3,4,5-tetrahydrodipicolinate + NADPH + H+ (R04199, EC 1.17.1.8). Catalysed by 4-hydroxy-tetrahydrodipicolinate reductase: dapB.
5. 2,3,4,5-Tetrahydrodipicolinate <=> LL-2,6-Diaminoheptanedioate. Reaction R07613. No gene is listed for this step.
6. LL-2,6-Diaminoheptanedioate <=> meso-2,6-Diaminoheptanedioate (R02735, EC 5.1.1.7). Catalysed by diaminopimelate epimerase: dapF (BP951000_0221).
7. meso-2,6-Diaminoheptanedioate <=> L-Lysine. meso-2,6-Diaminoheptanedioate <=> L-Lysine + CO2 (R00451, EC 4.1.1.20). Catalysed by diaminopimelate decarboxylase: lysA (BP951000_0148).

[C5 isoprenoid biosynthesis, non-mevalonate pathway (module M00096, partly present)]
1. D-Glyceraldehyde 3-phosphate + Pyruvate <=> 1-Deoxy-D-xylulose 5-phosphate. Pyruvate + D-Glyceraldehyde 3-phosphate <=> 1-Deoxy-D-xylulose 5-phosphate + CO2 (R05636, EC 2.2.1.7). Catalysed by 1-deoxy-D-xylulose-5-phosphate synthase: dxs (BP951000_0060).
2. 1-Deoxy-D-xylulose 5-phosphate <=> 2-C-Methyl-D-erythritol 4-phosphate. 2-C-Methyl-D-erythritol 4-phosphate + NADP+ <=> 1-Deoxy-D-xylulose 5-phosphate + NADPH + H+ (R05688, EC 1.1.1.267). Catalysed by 1-deoxy-D-xylulose-5-phosphate reductoisomerase: dxr (BP951000_2163).
3. 2-C-Methyl-D-erythritol 4-phosphate <=> 4-(Cytidine 5'-diphospho)-2-C-methyl-D-erythritol. 2-C-Methyl-D-erythritol 4-phosphate + CTP <=> 4-(Cytidine 5'-diphospho)-2-C-methyl-D-erythritol + Diphosphate (R05633, EC 2.7.7.60). Catalysed by 2-C-methyl-D-erythritol 4-phosphate cytidylyltransferase: ispD (BP951000_1166).
4. 4-(Cytidine 5'-diphospho)-2-C-methyl-D-erythritol <=> 2-Phospho-4-(cytidine 5'-diphospho)-2-C-methyl-D-erythritol. 4-(Cytidine 5'-diphospho)-2-C-methyl-D-erythritol + ATP <=> 2-Phospho-4-(cytidine 5'-diphospho)-2-C-methyl-D-erythritol + ADP (R05634, EC 2.7.1.148). Catalysed by 4-diphosphocytidyl-2-C-methyl-D-erythritol kinase: ipk (BP951000_1414).
5. 2-Phospho-4-(cytidine 5'-diphospho)-2-C-methyl-D-erythritol <=> 2-C-Methyl-D-erythritol 2,4-cyclodiphosphate. 2-Phospho-4-(cytidine 5'-diphospho)-2-C-methyl-D-erythritol <=> 2-C-Methyl-D-erythritol 2,4-cyclodiphosphate + CMP (R05637, EC 4.6.1.12). Catalysed by 2-C-methyl-D-erythritol 2,4-cyclodiphosphate synthase: ispF (BP951000_1819).
6. 2-C-Methyl-D-erythritol 2,4-cyclodiphosphate <=> 1-Hydroxy-2-methyl-2-butenyl 4-diphosphate. 2-C-Methyl-D-erythritol 2,4-cyclodiphosphate + 2 Reduced ferredoxin <=> 1-Hydroxy-2-methyl-2-butenyl 4-diphosphate + H2O + 2 Oxidized ferredoxin (R08689, EC 1.17.7.1). Catalysed by (E)-4-hydroxy-3-methylbut-2-enyl-diphosphate synthase: ispG (BP951000_1046). Alternatively: 1-Hydroxy-2-methyl-2-butenyl 4-diphosphate + H2O + Oxidized flavodoxin <=> 2-C-Methyl-D-erythritol 2,4-cyclodiphosphate + Reduced flavodoxin (R10859, EC 1.17.7.3). Catalysed by (E)-4-hydroxy-3-methylbut-2-enyl-diphosphate synthase: ispG.
7. 1-Hydroxy-2-methyl-2-butenyl 4-diphosphate <=> Isopentenyl diphosphate. Reaction R05884. No gene is listed for this step.
8. Isopentenyl diphosphate <=> Dimethylallyl diphosphate. Reaction R01123. No gene is listed for this step.

[Shikimate pathway, phosphoenolpyruvate + erythrose-4P => chorismate (module M00022, partly present)]
1. Phosphoenolpyruvate + D-Erythrose 4-phosphate <=> 2-Dehydro-3-deoxy-D-arabino-heptonate 7-phosphate. Phosphoenolpyruvate + D-Erythrose 4-phosphate + H2O <=> 2-Dehydro-3-deoxy-D-arabino-heptonate 7-phosphate + Orthophosphate (R01826, EC 2.5.1.54). Catalysed by 3-deoxy-7-phosphoheptulonate synthase: aroF (BP951000_0824), aroF (BP951000_1567).
2. 2-Dehydro-3-deoxy-D-arabino-heptonate 7-phosphate <=> 3-Dehydroquinate. 2-Dehydro-3-deoxy-D-arabino-heptonate 7-phosphate <=> 3-Dehydroquinate + Orthophosphate (R03083, EC 4.2.3.4). Catalysed by 3-dehydroquinate synthase: aroB (BP951000_1616).
3. 3-Dehydroquinate <=> 3-Dehydroshikimate. 3-Dehydroquinate <=> 3-Dehydroshikimate + H2O (R03084, EC 4.2.1.10). Catalysed by 3-dehydroquinate dehydratase I: aroD (BP951000_1373).
4. 3-Dehydroshikimate <=> Shikimate. Reaction R02413. No gene is listed for this step.
5. Shikimate <=> Shikimate 3-phosphate. ATP + Shikimate <=> ADP + Shikimate 3-phosphate (R02412, EC 2.7.1.71). Catalysed by shikimate kinase: aroK (BP951000_1072).
6. Shikimate 3-phosphate <=> 5-O-(1-Carboxyvinyl)-3-phosphoshikimate. Phosphoenolpyruvate + Shikimate 3-phosphate <=> Orthophosphate + 5-O-(1-Carboxyvinyl)-3-phosphoshikimate (R03460, EC 2.5.1.19). Catalysed by 3-phosphoshikimate 1-carboxyvinyltransferase: aroA (BP951000_2220).
7. 5-O-(1-Carboxyvinyl)-3-phosphoshikimate <=> Chorismate. 5-O-(1-Carboxyvinyl)-3-phosphoshikimate <=> Chorismate + Orthophosphate (R01714, EC 4.2.3.5). Catalysed by chorismate synthase: aroC (BP951000_1780).

[C10-C20 isoprenoid biosynthesis, bacteria (module M00364, partly present)]
1. Dimethylallyl diphosphate + Isopentenyl diphosphate <=> Geranyl diphosphate. Dimethylallyl diphosphate + Isopentenyl diphosphate <=> Diphosphate + Geranyl diphosphate (R01658, EC 2.5.1.1). Catalysed by geranylgeranyl diphosphate synthase, type II: BP951000_0427.
2. Geranyl diphosphate + Isopentenyl diphosphate <=> trans,trans-Farnesyl diphosphate. Geranyl diphosphate + Isopentenyl diphosphate <=> Diphosphate + trans,trans-Farnesyl diphosphate (R02003, EC 2.5.1.10). Catalysed by geranylgeranyl diphosphate synthase, type II: BP951000_0427.
3. trans,trans-Farnesyl diphosphate + Isopentenyl diphosphate <=> Geranylgeranyl diphosphate. trans,trans-Farnesyl diphosphate + Isopentenyl diphosphate <=> Diphosphate + Geranylgeranyl diphosphate (R02061, EC 2.5.1.29). Catalysed by geranylgeranyl diphosphate synthase, type II: BP951000_0427.

[Trehalose biosynthesis, D-glucose-1P => trehalose (module M00565, partly present)]
1. D-Glucose 1-phosphate <=> ADP-glucose. ATP + D-Glucose 1-phosphate <=> Diphosphate + ADP-glucose (R00948, EC 2.7.7.27). Catalysed by glucose-1-phosphate adenylyltransferase: glgC (BP951000_2304).
2. ADP-glucose <=> Amylose. ADP-glucose + Amylose <=> ADP + Amylose (R02421, EC 2.4.1.21). Catalysed by starch synthase: BP951000_0517, glgA (BP951000_2010).
3. Amylose <=> Starch (R02110, EC 2.4.1.18). Catalysed by 1,4-alpha-glucan branching enzyme: BP951000_1384.
4. Starch <=> Maltodextrin. Reaction R11261. No gene is listed for this step.
5. Maltodextrin <=> 1-alpha-D-[(1->4)-alpha-D-Glucosyl](n-1)-alpha-D-glucopyranoside. Reaction R01824. No gene is listed for this step.
6. 1-alpha-D-[(1->4)-alpha-D-Glucosyl](n-1)-alpha-D-glucopyranoside <=> alpha,alpha-Trehalose. Reaction R11256. No gene is listed for this step.

[Further reactions]
trans,trans-Farnesyl diphosphate <=> Presqualene diphosphate. 2 trans,trans-Farnesyl diphosphate <=> Diphosphate + Presqualene diphosphate (R00702, EC 2.5.1.21). Catalysed by farnesyl-diphosphate farnesyltransferase: BP951000_1818.
Presqualene diphosphate <=> Squalene. Presqualene diphosphate + NADPH + H+ <=> Diphosphate + Squalene + NADP+ (R02872, EC 2.5.1.21). Catalysed by farnesyl-diphosphate farnesyltransferase: BP951000_1818.
Acetyl-CoA <=> Acetoacetyl-CoA. 2 Acetyl-CoA <=> CoA + Acetoacetyl-CoA (R00238, EC 2.3.1.9). Catalysed by acetyl-CoA C-acetyltransferase: BP951000_0637, BP951000_0709, yqi (BP951000_1542).
N-(5'-Phospho-D-1'-ribulosylformimino)-5-amino-1-(5''-phospho-D-ribosyl)-4-imidazolecarboxamide <=> D-erythro-1-(Imidazol-4-yl)glycerol 3-phosphate. N-(5'-Phospho-D-1'-ribulosylformimino)-5-amino-1-(5''-phospho-D-ribosyl)-4-imidazolecarboxamide + L-Glutamine <=> D-erythro-1-(Imidazol-4-yl)glycerol 3-phosphate + 1-(5'-Phosphoribosyl)-5-amino-4-imidazolecarboxamide + L-Glutamate (R04558, EC 4.3.2.10). Catalysed by imidazole glycerol-phosphate synthase subunit HisF: BP951000_1876.
3-(Imidazol-4-yl)-2-oxopropyl phosphate <=> L-Histidinol phosphate. L-Histidinol phosphate + 2-Oxoglutarate <=> 3-(Imidazol-4-yl)-2-oxopropyl phosphate + L-Glutamate (R03243, EC 2.6.1.9). Catalysed by histidinol-phosphate aminotransferase: hisC (BP951000_0573).
L-Histidinol phosphate <=> L-Histidinol. L-Histidinol phosphate + H2O <=> L-Histidinol + Orthophosphate (R03013, EC 3.1.3.15). Catalysed by histidinol-phosphatase (PHP family): BP951000_0752, BP951000_0892.
Protoporphyrin <=> Heme. Protoporphyrin + Fe2+ <=> Heme + 2 H+ (R00310, EC 4.98.1.1). Catalysed by protoporphyrin/coproporphyrin ferrochelatase: hemH (BP951000_2168).
2-Phosphoglycolate <=> Glycolate. 2-Phosphoglycolate + H2O <=> Glycolate + Orthophosphate (R01334, EC 3.1.3.18). Catalysed by phosphoglycolate phosphatase: BP951000_1910, BP951000_2204.
Hydrogen peroxide <=> Oxygen. 2 Hydrogen peroxide <=> Oxygen + 2 H2O (R00009, EC 1.11.1.6). Catalysed by catalase: katA (BP951000_0277).
Glyoxylate + L-Glutamate <=> 2-Oxoglutarate + Glycine. Glycine + 2-Oxoglutarate <=> Glyoxylate + L-Glutamate (R00372, EC 2.6.1.-). Catalysed by 2-aminoadipate transaminase: BP951000_1360, BP951000_2314.
Glycine <=> L-Serine. 5,10-Methylenetetrahydrofolate + Glycine + H2O <=> Tetrahydrofolate + L-Serine (R00945, EC 2.1.2.1). Catalysed by glycine hydroxymethyltransferase: glyA (BP951000_1528).
D-Fructose 6-phosphate <=> D-Mannose 6-phosphate. D-Mannose 6-phosphate <=> D-Fructose 6-phosphate (R00772, EC 5.3.1.8). Catalysed by mannose-6-phosphate isomerase: manA (BP951000_0495).
D-Mannose 6-phosphate <=> D-Mannose 1-phosphate (R01818, EC 5.4.2.8). Catalysed by phosphomannomutase: manB (BP951000_0107).
D-Mannose 1-phosphate <=> GDP-mannose. GTP + D-Mannose 1-phosphate <=> Diphosphate + GDP-mannose (R00885, EC 2.7.7.13). Catalysed by mannose-1-phosphate guanylyltransferase: manC (BP951000_1709).
Anthraniloyl-CoA <=> 2-Methylquinolin-4-ol. Anthraniloyl-CoA + 2 Malonyl-CoA <=> 2-Methylquinolin-4-ol + 3 CO2 + 3 CoA (R12049, EC 2.3.1.-). Catalysed by acyl carrier protein: acpP (BP951000_0533).
Indoleglycerol phosphate <=> Indole. Indoleglycerol phosphate <=> Indole + D-Glyceraldehyde 3-phosphate (R02340, EC 4.2.1.20). Catalysed by tryptophan synthase beta chain: trpB (BP951000_2325).
L-Methionine <=> S-Adenosyl-L-methionine. Orthophosphate + Diphosphate + S-Adenosyl-L-methionine <=> ATP + L-Methionine + H2O (R00177, EC 2.5.1.6). Catalysed by S-adenosylmethionine synthetase: metK (BP951000_2097).
Acetyl-CoA + Oxaloacetate <=> Citrate. Citrate + CoA <=> Acetyl-CoA + H2O + Oxaloacetate (R00351, EC 2.3.3.1, 2.3.3.5). Catalysed by citrate synthase: gltA (BP951000_0368).
Citrate <=> cis-Aconitate. Citrate <=> cis-Aconitate + H2O (R01325, EC 4.2.1.3). Catalysed by aconitate hydratase: BP951000_0370.
cis-Aconitate <=> Isocitrate. Isocitrate <=> cis-Aconitate + H2O (R01900, EC 4.2.1.3). Catalysed by aconitate hydratase: BP951000_0370.
Ammonia <=> L-Glutamine. ATP + L-Glutamate + Ammonia <=> ADP + Orthophosphate + L-Glutamine (R00253, EC 6.3.1.2). Catalysed by glutamine synthetase: glnS (BP951000_0088).
L-Glutamine <=> Carbamoyl phosphate. 2 ATP + L-Glutamine + HCO3- + H2O <=> 2 ADP + Orthophosphate + L-Glutamate + Carbamoyl phosphate (R00575, EC 6.3.5.5). Catalysed by carbamoyl-phosphate synthase large subunit: carB (BP951000_0260); carbamoyl-phosphate synthase small subunit: carA (BP951000_0259).
Indoleglycerol phosphate <=> L-Tryptophan. L-Serine + Indoleglycerol phosphate <=> L-Tryptophan + D-Glyceraldehyde 3-phosphate + H2O (R02722, EC 4.2.1.20). Catalysed by tryptophan synthase beta chain: trpB.
L-Aspartate <=> beta-Alanine. L-Aspartate <=> beta-Alanine + CO2 (R00489, EC 4.1.1.11). Catalysed by aspartate 1-decarboxylase: panD (BP951000_0085).
D-Glucose 1-phosphate <=> dTDP-glucose. dTTP + D-Glucose 1-phosphate <=> Diphosphate + dTDP-glucose (R02328, EC 2.7.7.24). Catalysed by glucose-1-phosphate thymidylyltransferase: rfbA (BP951000_1687).
Chorismate <=> Prephenate (R01715, EC 5.4.99.5). Catalysed by chorismate mutase / prephenate dehydratase: pheA (BP951000_1073).
Prephenate <=> Phenylpyruvate. Prephenate <=> Phenylpyruvate + H2O + CO2 (R01373, EC 4.2.1.51). Catalysed by chorismate mutase / prephenate dehydratase: pheA.
Phenylpyruvate <=> L-Phenylalanine. L-Phenylalanine + 2-Oxoglutarate <=> Phenylpyruvate + L-Glutamate (R00694, EC 2.6.1.1, 2.6.1.9). Catalysed by aspartate aminotransferase: aspC (BP951000_0265); histidinol-phosphate aminotransferase: hisC.
L-Arogenate <=> L-Phenylalanine. L-Arogenate <=> L-Phenylalanine + H2O + CO2 (R00691, EC 4.2.1.51). Catalysed by chorismate mutase / prephenate dehydratase: pheA.
trans,trans-Farnesyl diphosphate <=> di-trans,poly-cis-Undecaprenyl diphosphate. trans,trans-Farnesyl diphosphate + 8 Isopentenyl diphosphate <=> di-trans,poly-cis-Undecaprenyl diphosphate + 8 Diphosphate (R06447, EC 2.5.1.31). Catalysed by undecaprenyl diphosphate synthase: uppS (BP951000_0523).
Acyl-carrier protein + Malonyl-CoA <=> Malonyl-[acyl-carrier protein]. Malonyl-CoA + Acyl-carrier protein <=> CoA + Malonyl-[acyl-carrier protein] (R01626, EC 2.3.1.39). Catalysed by [acyl-carrier-protein] S-malonyltransferase: fabD (BP951000_1348).
Acetaldehyde <=> Acetate. Acetaldehyde + NAD+ + H2O <=> Acetate + NADH + H+ (R00710, EC 1.2.1.3). Catalysed by aldehyde dehydrogenase (NAD+): ywdH (BP951000_2213).
Malonyl-CoA <=> Dodecanoyl-[acyl-carrier protein]. Malonyl-CoA + Acetyl-CoA <=> Dodecanoyl-[acyl-carrier protein] (R11671). Catalysed by 3-oxoacyl-[acyl-carrier protein] reductase: fabG (BP951000_0534), fabG (BP951000_0638); [acyl-carrier-protein] S-malonyltransferase: fabD.
L-Aspartate <=> Oxaloacetate. L-Aspartate + 2-Oxoglutarate <=> Oxaloacetate + L-Glutamate (R00355, EC 2.6.1.1). Catalysed by aspartate aminotransferase: aspC.
Pyruvate <=> Phosphoenolpyruvate. ATP + Pyruvate <=> ADP + Phosphoenolpyruvate (R00200, EC 2.7.1.40). Catalysed by pyruvate kinase: pyk (BP951000_0535).
Pyruvate <=> Acetyl-CoA. 2 Reduced ferredoxin + Acetyl-CoA + CO2 + 2 H+ <=> 2 Oxidized ferredoxin + Pyruvate + CoA (R01196, EC 1.2.7.1, 1.2.7.11). Catalysed by pyruvate ferredoxin oxidoreductase alpha subunit: BP951000_0935; pyruvate ferredoxin oxidoreductase gamma subunit: porG (BP951000_0936); 2-oxoglutarate/2-oxoacid ferredoxin oxidoreductase subunit alpha: porA6 (BP951000_1523); 2-oxoglutarate/2-oxoacid ferredoxin oxidoreductase subunit beta: BP951000_1524.
Oxaloacetate <=> Phosphoenolpyruvate. GTP + Oxaloacetate <=> GDP + Phosphoenolpyruvate + CO2 (R00431, EC 4.1.1.32). Catalysed by phosphoenolpyruvate carboxykinase (GTP): BP951000_2020.
